AGORA2 Escherichia coli UM146: Exchange/demand reaction
Organism: Escherichia coli UM146
573 reactions and 105 genes.

1. Demand for ATP, Cytosolic (DM_atp_c_)
   ATP + H2O → ADP + H+ + phosphate  (cytosol)
   MetaNetX MNXR892

2. DNA replication (dreplication)
   → DNA replication  (cytosol)
   Genes: UM146_RS12275 and UM146_RS19930 and UM146_RS19360 and UM146_RS15585 and UM146_RS01215 and UM146_RS04685 and UM146_RS10755 and UM146_RS19375 and (UM146_RS27575 or UM146_RS27600 or UM146_RS24980 or UM146_RS21250) and unknown genes and UM146_RS14875 and unknown gene and UM146_RS24580 and UM146_RS19370 and unknown genes and UM146_RS20665 and UM146_RS01305 and UM146_RS05830 and UM146_RS01015

3. Protein biosynthesis (pbiosynthesis)
   → Protein biosynthesis  (cytosol)
   Genes: UM146_RS17115 and UM146_RS17025 and UM146_RS18630 and UM146_RS23735 and UM146_RS17380 and UM146_RS22050 and UM146_RS18635 and UM146_RS17095 and UM146_RS22345 and UM146_RS14865 and unknown gene and UM146_RS17055 and UM146_RS00475 and UM146_RS23720 and UM146_RS17120 and UM146_RS24505 and UM146_RS04255 and UM146_RS17090 and UM146_RS17105 and UM146_RS03780 and (UM146_RS17010 or UM146_RS16445) and UM146_RS17020 and UM146_RS17040 and UM146_RS17050 and UM146_RS13540 and UM146_RS19380 and UM146_RS19005 and UM146_RS16985 and UM146_RS17075 and UM146_RS04750 and UM146_RS09255 and UM146_RS17110 and UM146_RS17100 and UM146_RS08845 and UM146_RS17000 and UM146_RS17385 and UM146_RS00290 and UM146_RS17415 and UM146_RS17030 and UM146_RS01020 and UM146_RS00580 and UM146_RS03765 and UM146_RS16995 and UM146_RS03195 and UM146_RS08840 and UM146_RS08830 and unknown gene and UM146_RS15300 and UM146_RS12325 and UM146_RS08010 and (UM146_RS16440 or UM146_RS20670) and (UM146_RS02145 or UM146_RS21660) and UM146_RS17085 and UM146_RS17070 and UM146_RS08060 and UM146_RS17610 and UM146_RS00480 and UM146_RS08860 and UM146_RS13365 and unknown gene and UM146_RS06435 and UM146_RS17375 and UM146_RS17060 and UM146_RS17005 and UM146_RS08855 and UM146_RS17420 and UM146_RS22035 and UM146_RS17045 and UM146_RS24600 and UM146_RS22045 and UM146_RS16950 and UM146_RS17080 and UM146_RS17035 and UM146_RS00285 and unknown gene and UM146_RS17065 and UM146_RS19000

4. RNA transcription (rtranscription)
   → RNA transcription  (cytosol)
   Genes: UM146_RS05370 and UM146_RS03775 and UM146_RS19385 and unknown gene and UM146_RS00560 and unknown gene and UM146_RS04010 and UM146_RS01065 and UM146_RS16990 and UM146_RS17365 and UM146_RS01010 and unknown gene and UM146_RS17370

Boundary reactions, cytosol, leaves the system: 4-Hydroxy-benzyl alcohol; 5-deoxyribose; 5-Methylthio-D-ribose; S-Adenosyl-4-methylthio-2-oxobutanoate; glycolaldehyde; Hydroquinone; Sodium; Biotin; 5-Deoxyadenosine; glycine betaine; KDO(2)-lipid IV(A) with laurate; [ThiS protein].

Boundary reactions, cytosol, both ways: 4,5-dihydroxy-2,3-pentanedione; Produced biomass; Peptidoglycan polymer (n-1 subunits); 5,6-Dimethylbenzimidazole; Sulfur; Thiocarboxy-[ThiS protein].

Boundary reactions, extracellular space, both ways: 1,5-Diaminopentane; 1-hydroxy S-ibuprofen; 1-hydroxy S-ibuprofen-glucuronide; 1-OH-midazolam-glucuronide; 1-OH-midazolam; 2-Dehydro-3-deoxy-D-gluconate; 2-Demethylmenaquinone 8; 2-hydroxy-atorvastatin-acid / ortho-hydroxy-atorvastatin acid; 2-hydroxy-atorvastatin-acyl-glucuronide; 2-hydroxy-atorvastatin-lactone / ortho-hydroxy-atorvastatin lactone; 2-hydroxy-atorvastatin-lactone-glucuronide; 2-hydroxy-S-ibuprofen; 2-hydroxy S-ibuprofen-glucuronide; 2-Oxobutanoate; 2-Hydroxycarbamazepine; 2-Hydroxy Carbamazepine Glucuronide; 2-Hydroxymetronidazole; 2-Hydroxymetronidazole Glucuronide; L-dopa; 3-hydroxy S-ibuprofen; 3-hydroxy S-ibuprofen-glucuronide; 3-methoxy-acetaminophen; 3-Hydroxycarbamazepine; 3-Hydroxy Carbamazepine Glucuronide; 3-Hydroxydesloratadine; 3-Hydroxydesloratadine Glucuronide; 3-Hydroxy N-Desethylamiodarone (3-Hydroxy_MDEA) (M8); 3-Hydroxy N-Desethylamiodarone Glucuronide (3-Hydroxy_MDEA_Glc) (M15); 3-Hydroxymorphinan; 3-Hydroxymorphinan O-Glucuronide; 4-Aminobutanoate; 4-Aminobenzoate; 4-Dehydroxytempol; 4-Dehydroxytempol 1-O-Glucuronide; 4-OH-midazolam-glucuronide; 4-Hydroxydiclofenac; 4-Hydroxydiclofenac Glucuronide; 4-Hydroxybenzyl Ketoprofen; 4-Hydroxybenzyl Ketoprofen Glucuronide; 4-Hydroxy Levamisole (M1); 4-Hydroxy Levamisole Glucuronide; 4-Hydroxymethamphetamine; 4-Hydroxymethamphetamine Glucuronide; 4-Hydroxypropanolol; 4-Hydroxypropranolol Glucuronide; 4-Hydroxytriazolam; 4-Hydroxy Triazolam Glucuronide; 4-Hydroxyvoriconazole; 4-Hydroxyvoriconazole Glucuronide; 4-OH-midazolam; 5-Aminosalicylic Acid (Mesalamine); 5-Fluorouracil; 5-Methylthioadenosine; 5-Methyltetrahydrofolate; 5-Hydroxy-Sulfapyridine; 5-Hydroxy-Sulfapyridine-O-Glucuronide; 5-hydroxy-fluvastatin; 5-hydroxy-fluvastatin-glucuronide; 6-beta-OH-gliclazide; 6-beta-OH-gliclazide-glucuronide; 6-hydroxy-fluvastatin; 6-hydroxy-fluvastatin-glucuronide; 7-Aminoclonazepam; 7-beta-OH-gliclazide; 7-beta-OH-gliclazide-glucuronide; 7-Dehydrochenodeoxycholate; 3alpha,12alpha-Dihydroxy-7-oxo-5beta-cholanate; 7-hydroxy-Efavirenz; 7-hydroxy-Efavirenz Glucuronide; 8,14-Dihydroxyefavirenz; 8,14-Dihydroxyefavirenz Glucuronide; 8-hydroxy-Efavirenz; 8-hydroxy-Efavirenz Glucuronide; chenodeoxycholate; L-cysteate(1-); N-Hydroxylated Phenacetin; N-Hydroxylated Phenacetin Glucuronide; R-6-Hydroxywarfarin; R-6-Hydroxywarfarin Glucuronate; R-7-Hydroxywarfarin; R-7-Hydroxy Warfarin Glucuronate; R-8-Hydroxywarfarin; R-8-Hydroxywarfarin Glucuronate; S-4-Hydroxywarfarin; S-4-Hydroxywarfarin Glucuronate; S-6-Hydroxywarfarin; S-6-Hydroxywarfarin Glucuronate; Acetate; N-Acetyl-5-Aminosalicylic Acid; Acetyl 4-Aminobenzoylglycine; Acetyl 4-Aminobenzoylglycine Glucuronide; Acetoacetate; Acetaldehyde; N-acetyl-D-glucosamine; N-Acetylisoniazid; acetaminophen/ paracetamol; Acetaminophen Glucuronide; Acetaminophen glucuronide; Adenosine; Adenosylcobalamin; 2-Oxoglutarate; D-alanine; L-alanine; L-alanyl-L-aspartate; L-alanyl-L-glutamine; L-alanyl-L-glutamate; L-alanylglycine; L-alanyl-L-histidine; L-alanyl-L-leucine; L-alanyl-L-threonine; Allantoin; 4-Hydroxyalprazolam; 4-Hydroxyalprazolam Glucuronide; Alpha-Hydroxyalprazolam; Alpha-Hydroxyalprazolam Glucuronide; Desmethylalfentanil (AM14); Desmethylalfentanil Glucuronide (AM14 Glucuronide); AM1c (cyclosporine); AM1c-glucuronide (cyclosporine); N-(4-Hydroxyphenyl)Propanamide (AM5); N-(4-Hydroxyphenyl)Propanamide Glucuronide (AM5 Glucuronide); Desmethylnoralfentanil (AM6); Desmethylnoralfentanil Glucuronide (AM6 Glucuronide); Amiodarone; Carboxylamiodarone (M12); Carboxylamiodarone Glucuronide (M19); Amiodarone Glucuronide (M16); 4-Aminobenzoylglycine; 4-Aminobenzoylglycine Glucuronide; Oxidation Product Of M3 M6; Amantadine M6 Glucuronide; 7-Amino Nitrozepam; L-arabinose; Arbutin; L-arginine; L-asparagine; L-aspartate; atorvastatin-acid; atorvastatin-acyl-glucuronide / G2; atorvastatin-ether-glucuronide -G1; atorvastatin-lactone; atorvastatin-lactone-ether-glucuronide / G3; (Bis-(P-Hydroxyphenyl)-Pyridyl-2-Methane; Bis-(P-Hydroxy-Phenyl)-Pyridyl-2-Methane Glucuronide; BILR 355; BILR M10; BILR M12; BILR M14; BILR M15; BILR M16.

Boundary reactions, extracellular space, both ways: BILR M7; Bosentan; Bosentan Glucuronide; Biotin; Butyrate; butanesulfonate; benzoate; Benzoic Acid Glucuronide; Benzamide; calcium(2+); S-carboxy ibuprofen; S-carboxy ibuprofen glucuronide; Cob(I)alamin; Cob(II)alamin; Carbamazepine; Carbamazepine Glucuronide; Cadmium; CD6168; CD6168 Glucuronide; cellobiose; L-cysteinylglycine; Chloramphenicol; Chloramphenicol 3-Glucuronide; Choline; Cholate; Citrate; Chloride; Celecoxib; Carboxycelecoxib; Carboxycelecoxib Glucuronide; Celecoxib Glucuronide; Clopidogrel Carboxylic Acid; Clopidogrel Acyl-Beta-D-Glucuronide; Carbon dioxide; Co2+; L-Carnitine; cerivastatin-M1; cerivastatin-M23; cytosine; crotonobetaine; Cu2+; cerivastatin-M1-glucuronide; cerivastatin-M23-glucuronide; Cytidine; Clonazepam; Deaminated Amiodarone (M5); Deaminated Amiodarone Glucuronide (M14); 2-deoxyadenosine; Diclofenac; Diclofenac Acyl Glucuronide; Deoxycytidine; Di-N-Desethylamiodarone (DDEA); Di-N-Desethylamiodarone Glucuronide Conjugate (DDEA_Glc); Desmethylastemizole; Desmethylastemozole Glucuronide; Gemcitabine; 2,2-Difluorodeoxyuridine; Deoxyguanosine; 5,6-Dihydro-5-fluorouracil; Digoxin; Digoxin 16-Glucuronide; Deoxyinosine; Deleobuvir; Deleobuvir Glucuronide; Dimethylamine; Dimethyl sulfide; Dimethyl sulfoxide; 5-O-Desmethyl Donepezil; 6-O-Desmethyldonepezil; Donepezil Metabolite M11; Donepezil Metabolite M12; Donepezil Metabolite M13; Donepezil Metabolite M14; Donepezil Metabolite M9; Etravarine Dihydroxylated (M4, M5, M6); Etravarine Dihydroxylated Glucuronide; Dihydroxyvoriconazole; Dihydroxyvoriconazole Glucuronide; Dopamine; 2-deoxy-D-ribose; Deoxyuridine; Dextrorphan; Dextrorphan O-Glucuronide; Efavirenz; Efavirenz Glucuronide; Eltrombopag; Eltrombopag Glucuronide (M2); Eltrombopag M3 (Glucuronide Conjugate); Eltrombopag M4 (Glucuronide Conjugate); Estradiol c; 17beta-estradiol 3-glucosiduronic acid; Estriol c; 16-Glucuronide-estriol; Estrone cytosol; estrone 3-glucosiduronic acid; Ethanolamine; ethanesulfonate; Ethanol; Ezetimibe; Ezetimibe Glucuronide; formaldehyde; 5-Fluorocytosine; Fe2+; Fe3+; Ferrichrome; Folate; Formate; D-Fructose; D-Fructuronate; L-Fucose 1-phosphate; Fumarate; fluvastatin; fluvstatin-glucuronide; des-isopropyl-dihydro-fluvastatin-tetranor; des-isopropyl-dihydro-fluvastatin-tetranor-glucuronide; D-Glucose 6-phosphate; D-Galactose; D-Galactarate; D-Galactonate; galactitol; D-Galacturonate; D-Glucosamine; gamma-butyrobetaine; glucuronide-conjugate of 3-methoxy-acetaminophen; D-glucose; D-gluconate; D-glucarate(2-); D-glucuronate; L-glutamine; Galantamine; Galantamine Glucuronide; L-glutamate; Glycine; Glycyl-L-asparagine; Glycyl-L-aspartate; glycine betaine; Glycerol; Glycerol 3-phosphate; glycolate; Gly-Cys; Glycyl-L-glutamine; Glycyl-L-glutamate; Glycylleucine; Glycyl-L-methionine; Glycylphenylalanine; Glycylproline; Glycyl-L-tyrosine; Gemfibrozil; Gemfibrozil 1-O-Beta-Glucuronide; Gemfibrozil M1 (4-Ring Hydroxylated Metabolite).

Boundary reactions, extracellular space, both ways: Gemfibrozil M2 (Benzyl Alcohol Metabolite); Gemfibrozil M3 (Benzoic Acid Metabolite); M3 Glucuronide; M2 Glucuronide; M1 Glucuronide; Guanosine; glucuronide-thiomethyl-acetaminophen conjugate; proton; Hydrogen; Water; Hexadecanoate (n-C16:0); hexanesulfonate; Hg2+; L-histidine; Hesperetin; Hesperetin 3,7-Diglucuronide; Hesperetin 3-O-Glucuronide (Aglycone Of Hesperidin); Hesperetin 3-O-Sulfate; Hesperetin 3-O-Glucuronide 7-Sulfate; Hesperetin 7-O-Glucuronide (Aglycone Of Hesperidin); Hesperetin 7-O-Sulfate; Hesperetin 7-O-Glucuronide 3-Sulfate; Hypoxanthine; ibuprofen-S; ibuprofen acyl glucuronide; L-Idonate; L-isoleucine; Indomethacin; Indomethacin Glucuronide; indole-3-acetate; Indole; Inosine; Indinavir; Indanyl Glucuronide M1; Isethionic acid; Isoniazid; Isosorbide 5-Mononitrate; Isosorbide 5-Mononitrate 2-Beta-D-Glucuronide; potassium; Ketoprofen (2-(3-Benzoylphenyl)Propionic Acid); Ketoprofen Glucuronide; D-lactate; L-lactate; Lactulose; Lactose; L-leucine; Losartan-E3174/ losartan-M6; Losartan; Losartan-N1-glucuronide; Losartan-M4 (glucuronide derivative); Losartan-N2-glucuronide / Losartan-M7; L-lysine; L-malate; Maltose; Maltohexaose; maltotriose; D-Mannose; D-Mannose 6-phosphate; mannotriose (beta-1,4); Midazolam; Midazolam Glucuronide; Midazolam-Glucuronide; methanol; D-Methionine; L-methionine; L-methionyl-L-alanine; L-methionine-R-sulfoxide; L-Methionine Sulfoxide; magnesium; Misonidazole; Misonidazole Glucuronide; Mn2+; D-Mannitol; 3-(n-Morpholino)Propanesulfonic Acid; Menaquinone 7; Menaquinone 8; Morphine; Morphine 3-Glucuronide; Morphine 6-Glucuronide; methanesulfonate; Metronidazole; Metronidazole Beta-D-Glucuronide; Sodium; Nicotinate; Nicotinamide; Nitrosochloramphenicol; Ammonium; NMN; Nitrite; Nitrate; Nisoldipine (M5); Nisoldipine (M5) Glucuronide; Norverapamil; Norverapamil Glucuronide; Nitrazepam, Benzalin, Neozepam; O2; octadecanoate (n-C18:0); O-Desmethylepigalantamine; O-Desmethylepigalantamine Glucuronide; O-Desmethylgalantamine; O-Desmethylgalantamine Glucuronide; Etravarine Monohydroxylated (M1, M2, M3); Etravarine Monohydroxylated Glucuronide (M7); P-Hydroxyphenobarbital; Phenobarbital O-Glucuronide; Ornithine; phenylacetate; Lead; p-Cresol; L-phenylalanine; Protoheme; p-hydroxyphenylpropionic acid; 3-(3-Hydroxyphenyl)Propionate Glucuronide; Phenacetin Glucuronide; hydrogenphosphate; Pimelate; (R)-Pantothenate; Propionate; Diphosphate; Phenylpropanoate; L-proline; Probenecid; Probenecid Acyl Beta-D-Glucuronide; Prontosil; Prontosil Glucuronide; Propranolol; Propranolol Glucuronide; Paroxetine Mi; Paroxetine Mii; Paroxetine Mii Glucuronide; Paroxetine Mi Glucuronide; Putrescine; pitavastatin; pitavastatin-glucuronide; pravastatin; pravastatin glucuronide; Pyridoxamine; Pyridoxal; Pyridoxine; Ubiquinone-8; R406; Lactam N-Glucuronide Of R406; R529; Glucuronide R529; R788 (Fostamatinib); Regorafenib; regorafenib-N-ß-glucuronide; Repaglinide; Repaglinide Acyl-Beta-D-Glucuronide; D-ribose.

Boundary reactions, extracellular space, both ways: Riboflavin; L-Rhamnose; SKF 104557 (N-Despropyl Ropinirole); SKF 104557 Carbamyl Glucuronide; SKF 96990; SKF 96990 Glucuronide; Hydroxy Ropinirole; SKF 89124 Glucuronide; rosuvastatin; rosuvastatin-glucuronide; Salicin; Sb-611855 (Intermediate Of M3); Sb_Y (Intermediate Of M4); D-glucitol; SCH 488128; SCH 57871; SCH 57871 Glucuronide; selenate; selenite; D-serine; L-serine; Nw 1689 (N-Dealkylated Safinamide); Nw 1689 Acyl Glucuronide; Sulfathiazole; Sulfathiazole Glucuronide; Siroheme; simvastatin-acyl-glucuronide; 2-Sulfamoylacetylphenol; 2-Sulfamoylacetylphenol Glucuronide; simvastatin dihydroxy acid form; SN-38; SN38 glucuronide; sulfate; Spermidine; Sulfinpyrazone; Sulfinpyrazone Glucuronide; Sulfinpyrazone Sulfone; Sulfinpyrazone Sulfone Glucuronide; Sitagliptin; Sitagliptin M3 (Ether Glucuronide Conjugate Of A Hydroxylated Derivative); Sitagliptin M4 (N-Carbomyl Glucuronide Conjugate); Succinate; Sucrose; sulfoacetate; D-Tagaturonate; N-(2-Methyl-3-Chlorophenyl)-Anthranilic Acid; Taurine; Troglitazone; Troglitazone Glucuronide; 5,6,7,8-Tetrahydrofolate; Thiamin; L-threonine; thiomethyl-sulphoxide-conjugate-acetaminophen; Thymidine; Tolfenamic Acid; Tolfenamic Acid 1A; Tolfenamic Acid 1B; Tolfenamic Acid 1X; Tolfenamic Acid 2; Tolfenamic Acid 2A; Tolfenamic Acid 3; Tolfenamic Acid 4; N-(2-Hydroxymethyl-3-Chlorophenyl)-Anthranilic Acid; N-(2-Hydroxymethyl-3-Chloro-4-Hydroxyphenyl)-Anthranilic Acid; N-(2-Formyl-3-Chlorophenyl) Anthranilic Acid; N-(2-Methyl-3- Chloro-4-Hydroxyphenyl)-Anthranilic Acid; Tolfenamic Acid M4A; N-(2-Methyl-3-Chloro-5-Hydroxyphenyl)-Anthranilic Acid; Tolfenamic Acid M5A; Tolfenamic Acid M5B; N-(2-Carboxy-3-Chlorophenyl)-Anthranilic Acid; N-(2-Methyl-3-Chloro-4-Metoxyphenyl)-Anthranilic Acid; Telmisartan; Telmisartan Glucuronide; trimethylamine; thiomethyl-conjugate-acetaminophen; Trimethylamine N-oxide; Tolcapone; Tolcapone N-Acetyl Amino Metabolite; Tolcapone N-Acetyl Amino Glucuronide; Tolcapone Amine Derivative; Tolcapone Amine Glucuronide; Tolcapone 3-Beta-D-Glucuronide; Tempol 1-O-Glucuronide And 4-O-Glucoside; Tempol 4-O-Glucoside; Tempol 4-O-Glucuronide; Tempol Hydroxylamine; Trehalose; L-tryptophan; thiomethyl-sulphoxide-acetaminophen-glucuronide; thiosulfate(2-); tetradecanoate (n-C14:0); L-tyrosine; uracil; Urea; Uridine; L-valine; Xanthine; xanthosine; aldehydo-D-xylose; Zinc.

Genes: UM146_RS12275, UM146_RS19930, UM146_RS19360, UM146_RS15585, UM146_RS01215, UM146_RS04685, UM146_RS10755, UM146_RS19375, UM146_RS27575, UM146_RS27600, UM146_RS24980, UM146_RS21250, UM146_RS14875, UM146_RS24580, UM146_RS19370, UM146_RS20665, UM146_RS01305, UM146_RS05830, UM146_RS01015, UM146_RS17115, UM146_RS17025, UM146_RS18630, UM146_RS23735, UM146_RS17380, UM146_RS22050, UM146_RS18635, UM146_RS17095, UM146_RS22345, UM146_RS14865, UM146_RS17055, UM146_RS00475, UM146_RS23720, UM146_RS17120, UM146_RS24505, UM146_RS04255, UM146_RS17090, UM146_RS17105, UM146_RS03780, UM146_RS17010, UM146_RS16445, UM146_RS17020, UM146_RS17040, UM146_RS17050, UM146_RS13540, UM146_RS19380, UM146_RS19005, UM146_RS16985, UM146_RS17075, UM146_RS04750, UM146_RS09255, UM146_RS17110, UM146_RS17100, UM146_RS08845, UM146_RS17000, UM146_RS17385, UM146_RS00290, UM146_RS17415, UM146_RS17030, UM146_RS01020, UM146_RS00580, UM146_RS03765, UM146_RS16995, UM146_RS03195, UM146_RS08840, UM146_RS08830, UM146_RS15300, UM146_RS12325, UM146_RS08010, UM146_RS16440, UM146_RS20670, UM146_RS02145, UM146_RS21660, UM146_RS17085, UM146_RS17070, UM146_RS08060, UM146_RS17610, UM146_RS00480, UM146_RS08860, UM146_RS13365, UM146_RS06435, UM146_RS17375, UM146_RS17060, UM146_RS17005, UM146_RS08855, UM146_RS17420, UM146_RS22035, UM146_RS17045, UM146_RS24600, UM146_RS22045, UM146_RS16950, UM146_RS17080, UM146_RS17035, UM146_RS00285, UM146_RS17065, UM146_RS19000, UM146_RS05370, UM146_RS03775, UM146_RS19385, UM146_RS00560, UM146_RS04010, UM146_RS01065, UM146_RS16990, UM146_RS17365, UM146_RS01010, UM146_RS17370